aa_id (SysBioChalmers/nomenclature-toolbox): Glycerophospholipid metabolism
Organism: an organism or community that the file does not name
5 reactions and 4 genes.
The model file names no subsystems; reactions are grouped by the subsystem or pathway that their identifiers have in BiGG, VMH, KEGG or MetaCyc, so a group may be only a fragment of its pathway.

- H2O + Glycerophosphoethanolamine <-> Glycerol-3-phosphate + Aminoethanol in the cytosol. sn-Glycero-3-phosphoethanolamine glycerophosphohydrolase (EC 3.1.4.2, 3.1.4.46), encoded by kb|g.84.peg.1028 or kb|g.84.peg.2056.
- Glycerol-3-phosphate + NADP <-> H+ + NADPH + Glycerone-phosphate in the cytosol. sn-Glycerol-3-phosphate:NADP+ 2-oxidoreductase (EC 1.1.1.94), encoded by kb|g.84.peg.125.
- Glycerol-3-phosphate + NAD <-> H+ + NADH + Glycerone-phosphate in the cytosol. sn-Glycerol-3-phosphate:NAD+ 2-oxidoreductase (EC 1.1.1.8, 1.1.1.94), encoded by kb|g.84.peg.125.
- Glycerol-3-phosphate + CTP <-> PPi + CDPglycerol in the cytosol. CTP:sn-glycerol-3-phosphate cytidylyltransferase (EC 2.7.7.39), encoded by kb|g.84.peg.900.
- H2O + Glycerophosphocholine -> Glycerol-3-phosphate + Choline in the cytosol. sn-Glycero-3-phosphocholine glycerophosphohydrolase (EC 3.1.4.2, 3.1.4.46), encoded by kb|g.84.peg.1028 or kb|g.84.peg.2056.

Genes: kb|g.84.peg.1028, kb|g.84.peg.2056, kb|g.84.peg.125, kb|g.84.peg.900